One subsystem of Model Exported from COBRA Toolbox (emilpaulitz/PCM), a genome-scale metabolic model of an organism or community that the file does not name: 3 reactions and 15 genes.

1. L-Phenylalanine:2-oxoglutarate aminotransferase, EC 2.6.1.1, 2.6.1.9
   alpha-Ketoglutarate, 2-Oxoglutarate + Phenylalanine <=> Glutamate + Phenylpyruvate  (chloroplast)
   Genes: LOC125213417 or LOC125215801 or lcl_NC_062967.1_prot_XP_047973310.1_284

2. phenylpyruvate carboxy-lyase (phenylacetaldehyde-forming), EC 4.1.1.43
   H+, proton + Phenylpyruvate => CO2, carbon dioxide + Phenylacetaldehyde  (chloroplast)
   Genes: Potri.006G102500 or Potri.017G151900 or Potri.009G073700 or Potri.016G120100 or Potri.011G064000 or Potri.T102400 or Potri.T143400 or Potri.004G054100
   Note: Evidence and GPR from Uniprot or BRENDA

3. phenylethylalcohol:NAD+ oxidoreductase, EC 1.1.1.90
   Nicotinamide adenine dinucleotide + Phenylethyl alcohol <=> Nicotinamide adenine dinucleotide - reduced + H+, proton + Phenylacetaldehyde  (chloroplast)
   Genes: lcl_NC_062966.1_prot_XP_047958713.1_2027 or lcl_NC_062966.1_prot_XP_047960775.1_4571 or lcl_NC_062966.1_prot_XP_047960776.1_4572 or lcl_NC_062967.1_prot_XP_047964327.1_5858
   Note: Evidence and GPR from Uniprot or BRENDA

Subsystem: MetaCyc:L-phenylalanine degradation III